AGORA 1.03 Aeromonas caviae Ae398: Arginine and proline metabolism
Organism: Aeromonas caviae Ae398
30 reactions and 38 genes.

1. 1-Pyrroline-4-hydroxy-2-carboxylate aminohydrolase (decyclizing) (1P4H2CBXLAH)
   1-Pyrroline-4-hydroxy-2-carboxylate + H2O + H+ ⇌ 2,5-Dioxopentanoate + Ammonium  (cytosol)
   Genes: g.3542.peg.2290

2. 5-deoxyadenosine nuclosidase (5DOAN)
   5-Deoxyadenosine + H2O → 5-deoxyribose + Adenine  (cytosol)

3. acetylornithine transaminase (ACOTA), EC 2.6.1.11
   N(2)-acetyl-L-ornithine + 2-Oxoglutarate ⇌ 2-acetamido-5-oxopentanoate + L-glutamate(1-)  (cytosol)
   Genes: 878320.4.peg.1637

4. glutamate 5-kinase (GLU5K), EC 2.7.2.11
   ATP + L-glutamate(1-) → ADP + L-Glutamate 5-phosphate  (cytosol)
   Genes: 878320.4.peg.3319

5. Glutamate-5-semialdehyde dehydrogenase, reversible (G5SDr)
   L-Glutamate 5-phosphate + H+ + NADPH ⇌ L-Glutamate 5-semialdehyde + NADP+ + phosphate  (cytosol)
   Genes: 878320.4.peg.3318

6. ornithine transacetylase (ORNTAC), EC 2.3.1.35
   N(2)-acetyl-L-ornithine + L-glutamate(1-) ⇌ N-acetyl-L-glutamate(2-) + Ornithine  (cytosol)
   Genes: 878320.4.peg.1862 or 878320.4.peg.3573

7. acetylglutamate kinase (ACGK), EC 2.7.2.8
   N-acetyl-L-glutamate(2-) + ATP → N-acetyl-L-gamma-glutamyl phosphate(3-) + ADP  (cytosol)
   Genes: 878320.4.peg.3571

8. putative succinylornthine synthesis (hypothetical reaction) (HYPSUCORNS)
   Ornithine + Succinate → H2O + N2-Succinyl-L-ornithine  (cytosol)

9. Succinylornithine transaminase (SOTA), EC 2.6.1.81
   2-Oxoglutarate + N2-Succinyl-L-ornithine → L-glutamate(1-) + N2-Succinyl-L-glutamate 5-semialdehyde  (cytosol)
   Genes: g.3542.peg.553

10. Succinylglutamic semialdehyde dehydrogenase (SGSAD), EC 1.2.1.71
   H2O + NAD+ + N2-Succinyl-L-glutamate 5-semialdehyde → 2 H+ + NADH + N2-Succinyl-L-glutamate  (cytosol)
   Genes: g.3542.peg.314

11. Succinylglutamate desuccinylase (SGDS), EC 3.5.1.96
   H2O + N2-Succinyl-L-glutamate → L-glutamate(1-) + Succinate  (cytosol)
   Genes: g.3542.peg.2978 or g.3542.peg.2978

12. N-succinyl-L-ornithine transcarbamylase (SUCORNTC)
   Carbamoyl phosphate + N2-Succinyl-L-ornithine → phosphate + N-succinyl-L-citrulline  (cytosol)

13. N-succinyl-L-citrulline desuccinylase (spontaneous) (SUCCITRDSs)
   H2O + N-succinyl-L-citrulline → L-citrulline + H+ + Succinate  (cytosol)

14. Arginine deiminase (ARGDA)
   L-argininium(1+) + H2O → L-citrulline + Ammonium  (cytosol)
   Genes: g.3542.peg.3372 or g.3542.peg.3372

15. arginine decarboxylase (ARGDC), EC 4.1.1.19
   L-argininium(1+) + H+ → agmatinium(2+) + CO2  (cytosol)
   Genes: g.3542.peg.1288 or g.3542.peg.717

16. Agmantine deiminase (AGMD)
   agmatinium(2+) + H2O → N-Carbamoylputrescine + Ammonium  (cytosol)
   Genes: g.3542.peg.3878 or g.3542.peg.3647 or g.3542.peg.3683

17. Arginine succinyltransferase (AST), EC 2.3.1.109
   L-argininium(1+) + Succinyl-CoA → CoA + H+ + N2-Succinyl-L-arginine  (cytosol)
   Genes: g.3542.peg.409

18. Succinylarginine dihydrolase (SADH), EC 3.5.3.23
   2 H2O + 2 H+ + N2-Succinyl-L-arginine → CO2 + 2 Ammonium + N2-Succinyl-L-ornithine  (cytosol)
   Genes: g.3542.peg.275 or g.3542.peg.3372

19. Carbamate kinase (CBMK)
   ATP + CO2 + Ammonium → ADP + Carbamoyl phosphate + 2 H+  (cytosol)
   Genes: g.3542.peg.3665

20. N-acetylornithine carbamoyltransferase (ACOCT)
   N(2)-acetyl-L-ornithine + Carbamoyl phosphate → N-Acetyl-L-citrulline + phosphate  (cytosol)
   Genes: 878320.4.peg.3570 or 878320.4.peg.3901

21. L-Erythro-4-Hydroxyglutamate:2-Oxoglutarate Aminotransferase (EHGLAT), EC 2.6.1.23
   2-Oxoglutarate + erythro-4-hydroxy-L-glutamate(1-) → 4-hydroxy-2-oxoglutarate(2-) + L-glutamate(1-)  (cytosol)
   Genes: g.3542.peg.589 or g.3542.peg.1447 or g.3542.peg.2902 or g.3542.peg.3583 or g.3542.peg.1126 or g.3542.peg.2086

22. 2-dehydro-3-deoxy-phosphogluconate aldolase (DDPGA), EC 4.1.3.16, 4.1.3.42
   4-hydroxy-2-oxoglutarate(2-) ⇌ glyoxylate + pyruvate  (cytosol)
   Genes: ((g.3542.peg.2891 or g.3542.peg.219) and (g.3542.peg.3636 or g.3542.peg.219 or g.3542.peg.2891)) or (g.3542.peg.219 or g.3542.peg.2891 or g.3542.peg.3636)

23. gamma-glutamyl-gamma aminobutyric acid dehydrogenase (GGGABADr), EC 1.2.1.-
   gamma-glutamyl-gamma-butyraldehyde + H2O + NADP+ ⇌ gamma-glutamyl-gamma aminobutyric acid + 2 H+ + NADPH  (cytosol)
   Genes: g.3542.peg.1964 or g.3542.peg.2592

24. Gamma-glutamyl-gamma aminobutyric acid dehydrogenase, NAD (GGGABARr)
   gamma-glutamyl-gamma-butyraldehyde + H2O + NAD+ ⇌ gamma-glutamyl-gamma aminobutyric acid + 2 H+ + NADH  (cytosol)
   Genes: g.3542.peg.2592 or g.3542.peg.1964

25. methylthioadenosine nucleosidase (MTAN), EC 3.2.2.16, 3.2.2.9
   5-Methylthioadenosine + H2O → 5-Methylthio-D-ribose + Adenine  (cytosol)
   Genes: g.3542.peg.1779 and g.3542.peg.1779

26. L-ProlineNADP+ 5-oxidoreductase (P5CRyr)
   NADP+ + L-proline ⇌ 1-Pyrroline-5-carboxylate + 2 H+ + NADPH  (cytosol)
   Genes: 878320.4.peg.836

27. L-ProlineNAD+ 5-Oxidoreductase (PRO1x), EC 1.5.1.2, 1.5.99.8
   NAD+ + L-proline → 1-Pyrroline-5-carboxylate + 2 H+ + NADH  (cytosol)
   Genes: g.3542.peg.3455

28. Proline Dehydrogenase (PROD2), EC 1.5.-.-, 1.5.99.8
   FAD + L-proline → 1-Pyrroline-5-carboxylate + FADH2 + H+  (cytosol)
   Genes: g.3542.peg.825

29. Proline dehydrogenase (trans-4-Hydroxy-L-proline) (PROD3)
   trans-4-hydroxy-L-proline + FAD ⇌ L-1-Pyrroline-3-hydroxy-5-carboxylate + FADH2 + H+  (cytosol)
   Genes: g.3542.peg.825

30. urease (UREA), EC 3.5.1.5
   H2O + 2 H+ + Urea → CO2 + 2 Ammonium  (cytosol)
   Genes: g.3542.peg.3556 or g.3542.peg.3512